A KEGG organism pathway
Organism: Phocaeicola salanitronis (Prokaryotes > Bacteria > Bacteroidota > Phocaeicola) (part 5 of 6)
The steps and any description are KEGG's general ones. This genome's genes are matched to them by orthology.

Further reactions:
  Acetaldehyde <=> Phosphonoacetaldehyde. Phosphonoacetaldehyde + H2O <=> Acetaldehyde + Orthophosphate (R00747, EC 3.11.1.1). Catalysed by phosphonoacetaldehyde hydrolase: Bacsa_1526.
  alpha-D-Ribose 1,2-cyclic phosphate 5-phosphate <=> D-Ribose 1,5-bisphosphate. alpha-D-Ribose 1,2-cyclic phosphate 5-phosphate + H2O <=> D-Ribose 1,5-bisphosphate (R10205, EC 3.1.4.55). Catalysed by phosphoribosyl 1,2-cyclic phosphate phosphodiesterase: Bacsa_0988.
  Pyruvate <=> Acetyl-CoA. Acetyl-CoA + Formate <=> CoA + Pyruvate (R00212, EC 2.3.1.54). Catalysed by formate C-acetyltransferase: Bacsa_0231.
  Pyruvate <=> L-Cysteine. L-Cysteine + H2O <=> Hydrogen sulfide + Pyruvate + Ammonia (R00782, EC 4.4.1.13). Catalysed by cysteine-S-conjugate beta-lyase: Bacsa_2923.
  L-Cystine <=> Thiocysteine. L-Cystine + H2O <=> Pyruvate + Ammonia + Thiocysteine (R02408, EC 4.4.1.13). Catalysed by cysteine-S-conjugate beta-lyase: Bacsa_2923.
  L-Cysteate <=> 3-Sulfopyruvate. L-Cysteate + 2-Oxoglutarate <=> 3-Sulfopyruvate + L-Glutamate (R02433, EC 2.6.1.1). Catalysed by aspartate aminotransferase: Bacsa_0923, Bacsa_3288.
  D-Alanine <=> D-Alanyl-D-alanine. ATP + 2 D-Alanine <=> ADP + Orthophosphate + D-Alanyl-D-alanine (R01150, EC 6.3.2.4). Catalysed by D-alanine-D-alanine ligase: Bacsa_1450.
  3-Sulfinylpyruvate <=> 3-Sulfino-L-alanine. 3-Sulfino-L-alanine + 2-Oxoglutarate <=> 3-Sulfinylpyruvate + L-Glutamate (R02619, EC 2.6.1.1). Catalysed by aspartate aminotransferase: Bacsa_0923, Bacsa_3288.
  Mercaptopyruvate <=> L-Cysteine. L-Cysteine + 2-Oxoglutarate <=> Mercaptopyruvate + Glutamate (R00896, EC 2.6.1.1). Catalysed by aspartate aminotransferase: Bacsa_0923, Bacsa_3288.
  Phosphoenolpyruvate <=> Pyruvate. Nucleoside triphosphate + Pyruvate <=> NDP + Phosphoenolpyruvate (R02320, EC 2.7.1.40). Catalysed by pyruvate kinase: Bacsa_2452.
  Oxaloacetate <=> L-Aspartate. L-Aspartate + H2O + Oxygen <=> Oxaloacetate + Ammonia + Hydrogen peroxide (R00357, EC 1.4.3.16). Catalysed by L-aspartate oxidase: Bacsa_2424.
  Oxaloacetate <=> Pyruvate. Oxaloacetate + 2 Sodium cation <=> Pyruvate + CO2 + 2 Sodium cation (R12212, EC 7.2.4.2). Catalysed by carboxybiotin decarboxylase: Bacsa_2927.
  Glyoxylate <=> Glycolate. Glycolate + NAD+ <=> Glyoxylate + NADH + H+ (R00717, EC 1.1.1.29). Catalysed by glycerate dehydrogenase: Bacsa_1522.
  2-Oxoglutarate <=> Succinyl-CoA. 2-Oxoglutarate + CoA + NAD+ <=> Succinyl-CoA + CO2 + NADH + H+ (R08549, EC 1.2.1.105). Catalysed by dihydrolipoyl dehydrogenase: Bacsa_2427.
  Mandelonitrile <=> Prunasin. Prunasin + H2O <=> Mandelonitrile + D-Glucose (R02558, EC 3.2.1.21). Catalysed by beta-glucosidase: Bacsa_0881, Bacsa_0893, Bacsa_1441, Bacsa_1910, Bacsa_1915, Bacsa_2094, Bacsa_2095, Bacsa_2900.
  Prunasin <=> Amygdalin. Prunasin + D-Glucose <=> Amygdalin + H2O (R02985, EC 3.2.1.21). Catalysed by beta-glucosidase: Bacsa_0881, Bacsa_0893, Bacsa_1441, Bacsa_1910, Bacsa_1915, Bacsa_2094, Bacsa_2095, Bacsa_2900.
  Isoquercitrin <=> Rutin. Rutin + H2O <=> Isoquercitrin + beta-L-Rhamnose (R13063, EC 3.2.1.40). Catalysed by alpha-L-rhamnosidase: Bacsa_2222.
  Quercetin <=> Isoquercitrin. Isoquercitrin + H2O <=> Quercetin + beta-D-Glucose (R13065, EC 3.2.1.21). Catalysed by beta-glucosidase: Bacsa_0881, Bacsa_0893, Bacsa_1441, Bacsa_1910, Bacsa_1915, Bacsa_2094, Bacsa_2095, Bacsa_2900.
  D-Fructose 6-phosphate <=> D-Fructose 1,6-bisphosphate. Diphosphate + D-Fructose 6-phosphate <=> Orthophosphate + D-Fructose 1,6-bisphosphate (R00764, EC 2.7.1.90). Catalysed by diphosphate-dependent phosphofructokinase: Bacsa_0983; ATP-dependent phosphofructokinase / diphosphate-dependent phosphofructokinase: Bacsa_2361.
  GTP <=> Guanosine 3'-diphosphate 5'-triphosphate. ATP + GTP <=> AMP + Guanosine 3'-diphosphate 5'-triphosphate (R00429, EC 2.7.6.5). Catalysed by GTP pyrophosphokinase: Bacsa_1496, Bacsa_1550.
  Guanosine 3'-diphosphate 5'-triphosphate <=> Guanosine 3',5'-bis(diphosphate). Guanosine 3'-diphosphate 5'-triphosphate + H2O <=> Guanosine 3',5'-bis(diphosphate) + Orthophosphate (R03409, EC 3.6.1.11, 3.6.1.40). Catalysed by exopolyphosphatase / guanosine-5'-triphosphate,3'-diphosphate pyrophosphatase: Bacsa_3300.
  Guanosine 3',5'-bis(diphosphate) <=> GDP. Guanosine 3',5'-bis(diphosphate) + H2O <=> GDP + Diphosphate (R00336, EC 3.1.7.2). Catalysed by GTP diphosphokinase / guanosine-3',5'-bis(diphosphate) 3'-diphosphatase: Bacsa_1496, Bacsa_1550.
  GDP <=> GTP. GTP + Pyruvate <=> GDP + Phosphoenolpyruvate (R00430, EC 2.7.1.40). Catalysed by pyruvate kinase: Bacsa_2452.
  Guanine <=> GMP. GMP + Diphosphate <=> Guanine + 5-Phospho-alpha-D-ribose 1-diphosphate (R01229, EC 2.4.2.22, 2.4.2.8). Catalysed by hypoxanthine phosphoribosyltransferase: Bacsa_1856; xanthine phosphoribosyltransferase: Bacsa_2045.
  Xanthine <=> Xanthosine 5'-phosphate. Xanthosine 5'-phosphate + Diphosphate <=> Xanthine + 5-Phospho-alpha-D-ribose 1-diphosphate (R02142, EC 2.4.2.22, 2.4.2.8). Catalysed by hypoxanthine phosphoribosyltransferase: Bacsa_1856; xanthine phosphoribosyltransferase: Bacsa_2045.
  Xanthosine 5'-phosphate <=> Xanthosine. Xanthosine 5'-phosphate + H2O <=> Xanthosine + Orthophosphate (R02719, EC 3.1.3.5). Catalysed by 5'-nucleotidase: Bacsa_3012; 5'/3'-nucleotidase: Bacsa_1491.
  Xanthosine <=> Xanthine. Xanthosine + Orthophosphate <=> Xanthine + alpha-D-Ribose 1-phosphate (R02297, EC 2.4.2.1). Catalysed by purine-nucleoside phosphorylase: Bacsa_2585.
  dGTP <=> dGMP. dGTP + H2O <=> dGMP + Diphosphate (R01855, EC 3.6.1.-). Catalysed by XTP/dITP diphosphohydrolase: Bacsa_2286.
  dGTP <=> Deoxyguanosine. dGTP + H2O <=> Deoxyguanosine + Triphosphate (R01856, EC 3.1.5.1). Catalysed by dGTPase: Bacsa_1917.
  Deoxyguanosine <=> dGMP. dGMP + H2O <=> Deoxyguanosine + Orthophosphate (R01968, EC 3.1.3.5). Catalysed by 5'-nucleotidase: Bacsa_3012; 5'/3'-nucleotidase: Bacsa_1491.
  Deoxyguanosine <=> Guanine. Deoxyguanosine + Orthophosphate <=> Guanine + 2-Deoxy-D-ribose 1-phosphate (R01969, EC 2.4.2.1). Catalysed by purine-nucleoside phosphorylase: Bacsa_2585.
  GTP <=> dGTP. GTP + Formate <=> dGTP + CO2 + H2O (R11633, EC 1.1.98.6). Catalysed by ribonucleoside-triphosphate reductase (formate): Bacsa_2723.
  Dihydrofolate <=> Folate. Dihydrofolate + NAD+ <=> Folate + NADH + H+ (R02235, EC 1.5.1.3). Catalysed by dihydrofolate reductase: Bacsa_1259.
  Folate <=> Tetrahydrofolate. Tetrahydrofolate + 2 NAD+ <=> Folate + 2 NADH + 2 H+ (R00937, EC 1.5.1.3). Catalysed by dihydrofolate reductase: Bacsa_1259.
  Folinic acid <=> 5,10-Methenyltetrahydrofolate. ATP + Folinic acid + H+ <=> ADP + Orthophosphate + 5,10-Methenyltetrahydrofolate (R02301, EC 6.3.3.2). Catalysed by 5-formyltetrahydrofolate cyclo-ligase: Bacsa_0093.
  Tetrahydrofolate <=> 10-Formyltetrahydrofolate. L-Methionyl-tRNA + 10-Formyltetrahydrofolate <=> Tetrahydrofolate + N-Formylmethionyl-tRNA (R03940, EC 2.1.2.9). Catalysed by methionyl-tRNA formyltransferase: Bacsa_0300.
  Tetrahydrofolate <=> 5,10-Methenyltetrahydrofolate. 5'-Phosphoribosylglycinamide + 5,10-Methenyltetrahydrofolate + H2O <=> 5'-Phosphoribosyl-N-formylglycinamide + Tetrahydrofolate (R04326, EC 2.1.2.2). Catalysed by phosphoribosylglycinamide formyltransferase 1: Bacsa_2232.
  Folate <=> Tetrahydrofolate. Tetrahydrofolate + 2 NADP+ <=> Folate + 2 NADPH + 2 H+ (R00940, EC 1.5.1.3). Catalysed by dihydrofolate reductase: Bacsa_1259.
  Dihydrofolate <=> Folate. Dihydrofolate + NADP+ <=> Folate + NADPH + H+ (R02236, EC 1.5.1.3). Catalysed by dihydrofolate reductase: Bacsa_1259.
  L-Methionine <=> Methanethiol. O-Acetyl-L-homoserine + Methanethiol <=> L-Methionine + Acetate (R00651, EC 2.5.1.49). Catalysed by O-acetylhomoserine (thiol)-lyase: Bacsa_2075.
  Adenylyl sulfate <=> P1,P4-Bis(5'-adenosyl)tetraphosphate. Adenylyl sulfate + ATP <=> Sulfate + P1,P4-Bis(5'-adenosyl)tetraphosphate (R01618, EC 2.7.7.53). Catalysed by ATP adenylyltransferase: Bacsa_1252.
  AMP <=> Adenine. AMP + H2O <=> Adenine + D-Ribose 5-phosphate (R00182, EC 3.2.2.4). Catalysed by pyrimidine/purine-5'-nucleotide nucleosidase: Bacsa_2309, Bacsa_2416.
  Adenosine <=> Adenine. Adenosine + Orthophosphate <=> Adenine + alpha-D-Ribose 1-phosphate (R01561, EC 2.4.2.1). Catalysed by purine-nucleoside phosphorylase: Bacsa_2585; purine-nucleoside/S-methyl-5'-thioadenosine phosphorylase / adenosine deaminase: Bacsa_1852.
  AMP <=> Adenine. AMP + Diphosphate <=> Adenine + 5-Phospho-alpha-D-ribose 1-diphosphate (R00190, EC 2.4.2.7). Catalysed by adenine phosphoribosyltransferase: Bacsa_2404.
  P1,P4-Bis(5'-adenosyl)tetraphosphate <=> ADP. ADP + ATP <=> Orthophosphate + P1,P4-Bis(5'-adenosyl)tetraphosphate (R00126, EC 2.7.7.53). Catalysed by ATP adenylyltransferase: Bacsa_1252.
  dATP <=> dADP. dATP + Pyruvate <=> dADP + Phosphoenolpyruvate (R01138, EC 2.7.1.40). Catalysed by pyruvate kinase: Bacsa_2452.
  dADP <=> dAMP. ATP + dAMP <=> ADP + dADP (R01547, EC 2.7.4.3). Catalysed by adenylate kinase: Bacsa_1855.
  dAMP <=> Deoxyadenosine. dAMP + H2O <=> Deoxyadenosine + Orthophosphate (R02088, EC 3.1.3.5). Catalysed by 5'-nucleotidase: Bacsa_3012; 5'/3'-nucleotidase: Bacsa_1491.
  Deoxyadenosine <=> Adenine. Deoxyadenosine + Orthophosphate <=> Adenine + 2-Deoxy-D-ribose 1-phosphate (R02557, EC 2.4.2.1). Catalysed by purine-nucleoside phosphorylase: Bacsa_2585.
  ATP <=> dATP. ATP + Formate <=> dATP + CO2 + H2O (R11634, EC 1.1.98.6). Catalysed by ribonucleoside-triphosphate reductase (formate): Bacsa_2723.
  L-Methionine <=> L-Methionine S-oxide. L-Methionine + Thioredoxin disulfide + H2O <=> L-Methionine S-oxide + Thioredoxin (R02025, EC 1.8.4.14). Catalysed by L-methionine (R)-S-oxide reductase: Bacsa_0531.
  Cob(I)yrinate a,c diamide <=> Adenosyl cobyrinate a,c diamide. Cob(I)yrinate a,c diamide + ATP <=> Adenosyl cobyrinate a,c diamide + Triphosphate (R05220, EC 2.5.1.17). Catalysed by cob(I)alamin adenosyltransferase: Bacsa_2068.
  1-(5'-Phosphoribosyl)-5-amino-4-imidazolecarboxamide <=> 5-Amino-4-imidazolecarboxyamide. 1-(5'-Phosphoribosyl)-5-amino-4-imidazolecarboxamide + Diphosphate <=> 5-Amino-4-imidazolecarboxyamide + 5-Phospho-alpha-D-ribose 1-diphosphate (R04378, EC 2.4.2.7). Catalysed by adenine phosphoribosyltransferase: Bacsa_2404.
  Hypoxanthine <=> Deoxyinosine. Deoxyinosine + Orthophosphate <=> Hypoxanthine + 2-Deoxy-D-ribose 1-phosphate (R02748, EC 2.4.2.1). Catalysed by purine-nucleoside phosphorylase: Bacsa_2585.
  IMP <=> Hypoxanthine. IMP + Diphosphate <=> Hypoxanthine + 5-Phospho-alpha-D-ribose 1-diphosphate (R01132, EC 2.4.2.8). Catalysed by hypoxanthine phosphoribosyltransferase: Bacsa_1856.
  Dimethylallyl diphosphate <=> tRNA containing 6-isopentenyladenosine. Dimethylallyl diphosphate + tRNA adenine <=> Diphosphate + tRNA containing 6-isopentenyladenosine (R01122, EC 2.5.1.75). Catalysed by tRNA dimethylallyltransferase: Bacsa_0745, Bacsa_3383.
  2-Oxobutanoate <=> Propanoyl-CoA. 2-Oxobutanoate + CoA <=> Propanoyl-CoA + Formate (R06987, EC 2.3.1.54). Catalysed by formate C-acetyltransferase: Bacsa_0231.
  alpha-D-Glucose <=> D-Fructose (R00878, EC 5.3.1.5). Catalysed by xylose isomerase: Bacsa_2995.
  D-Fructose <=> D-Fructose 6-phosphate. ATP + D-Fructose <=> ADP + D-Fructose 6-phosphate (R00760, EC 2.7.1.4). Catalysed by fructokinase: Bacsa_2417, Bacsa_2839.
  D-Fructose 1-phosphate <=> Glycerone phosphate. D-Fructose 1-phosphate <=> Glycerone phosphate + D-Glyceraldehyde (R02568, EC 4.1.2.13). Catalysed by fructose-bisphosphate aldolase, class II: Bacsa_1888.
  alpha-D-Glucose <=> beta-D-Glucose (R01602, EC 5.1.3.3). Catalysed by aldose 1-epimerase: Bacsa_0721, Bacsa_0918, Bacsa_3632.
  beta-D-Glucose <=> beta-D-Glucose 6-phosphate. ATP + beta-D-Glucose <=> ADP + beta-D-Glucose 6-phosphate (R01600, EC 2.7.1.2). Catalysed by glucokinase: Bacsa_3062.
  alpha-D-Glucose <=> Dextrin. Dextrin + H2O <=> D-Glucose + Dextrin (R01791, EC 3.2.1.3). Catalysed by glucan 1,4-alpha-glucosidase: Bacsa_0162, Bacsa_0701, Bacsa_2125.
  CTP <=> CMP. CTP + H2O <=> CMP + Diphosphate (R00515, EC 3.6.1.-). Catalysed by nucleoside triphosphate pyrophosphatase: Bacsa_2938.
  CMP <=> Cytosine. CMP + H2O <=> Cytosine + D-Ribose 5-phosphate (R00510, EC 3.2.2.10). Catalysed by pyrimidine/purine-5'-nucleotide nucleosidase: Bacsa_2309, Bacsa_2416.
  CMP <=> Cytidine. CMP + H2O <=> Cytidine + Orthophosphate (R00511, EC 3.1.3.5). Catalysed by 5'-nucleotidase: Bacsa_3012; 5'/3'-nucleotidase: Bacsa_1491.
  Cytidine <=> Uridine. Cytidine + H2O <=> Uridine + Ammonia (R01878, EC 3.5.4.5). Catalysed by cytidine deaminase: Bacsa_0170.
  CMP <=> Cytidine. ATP + Cytidine <=> ADP + CMP (R00513, EC 2.7.1.48). Catalysed by uridine kinase: Bacsa_1376, Bacsa_1875.
  CMP <=> Cytidine. UTP + Cytidine <=> UDP + CMP (R00516). Catalysed by uridine kinase: Bacsa_1376, Bacsa_1875.
  CMP <=> Cytidine. GTP + Cytidine <=> GDP + CMP (R00517, EC 2.7.1.48). Catalysed by uridine kinase: Bacsa_1376, Bacsa_1875.
  CMP <=> Cytidine. dATP + Cytidine <=> dADP + CMP (R01548). Catalysed by uridine kinase: Bacsa_1376, Bacsa_1875.
  CMP <=> Cytidine. dGTP + Cytidine <=> dGDP + CMP (R02091). Catalysed by uridine kinase: Bacsa_1376, Bacsa_1875.
  CMP <=> Cytidine. dCTP + Cytidine <=> dCDP + CMP (R02371). Catalysed by uridine kinase: Bacsa_1376, Bacsa_1875.
  CMP <=> Cytidine. dUTP + Cytidine <=> dUDP + CMP (R02372). Catalysed by uridine kinase: Bacsa_1376, Bacsa_1875.
  CDP <=> CMP. ATP + CMP <=> ADP + CDP (R00512, EC 2.7.4.25). Catalysed by CMP/dCMP kinase: Bacsa_3341.
  dUMP <=> dCMP. dCMP + H2O <=> dUMP + Ammonia (R01663, EC 3.5.4.12). Catalysed by dCMP deaminase: Bacsa_0095.
  dUTP <=> UTP. UTP + Formate <=> dUTP + CO2 + H2O (R11635, EC 1.1.98.6). Catalysed by ribonucleoside-triphosphate reductase (formate): Bacsa_2723.
  CTP <=> dCTP. CTP + Formate <=> dCTP + CO2 + H2O (R11636, EC 1.1.98.6). Catalysed by ribonucleoside-triphosphate reductase (formate): Bacsa_2723.
  Glutaconyl-1-CoA <=> Crotonoyl-CoA. Glutaconyl-1-CoA <=> Crotonoyl-CoA + CO2 (R03028, EC 1.3.8.6, 7.2.4.5). Catalysed by carboxybiotin decarboxylase: Bacsa_2927.
  L-Serine <=> Dehydroalanine. L-Serine <=> Dehydroalanine + H2O (R00590, EC 4.3.1.17). Catalysed by L-serine dehydratase: Bacsa_1239.
  L-Serine <=> 5,10-Methylenetetrahydromethanopterin. L-Serine + 5,6,7,8-Tetrahydromethanopterin <=> 5,10-Methylenetetrahydromethanopterin + Glycine + H2O (R09099, EC 2.1.2.1). Catalysed by glycine hydroxymethyltransferase: Bacsa_0670.
  Hydroxyproline <=> L-1-Pyrroline-3-hydroxy-5-carboxylate. Hydroxyproline + NAD+ <=> L-1-Pyrroline-3-hydroxy-5-carboxylate + NADH + H+ (R03291, EC 1.5.1.2). Catalysed by pyrroline-5-carboxylate reductase: Bacsa_2073.
  Hydroxyproline <=> L-1-Pyrroline-3-hydroxy-5-carboxylate. Hydroxyproline + NADP+ <=> L-1-Pyrroline-3-hydroxy-5-carboxylate + NADPH + H+ (R03293, EC 1.5.1.2). Catalysed by pyrroline-5-carboxylate reductase: Bacsa_2073.
  alpha-D-Ribose 1-phosphate <=> D-Ribose 5-phosphate (R01057, EC 5.4.2.2). Catalysed by phosphoglucomutase: Bacsa_0861.
  UMP <=> UTP. UTP + H2O <=> UMP + Diphosphate (R00662, EC 3.6.1.-). Catalysed by nucleoside triphosphate pyrophosphatase: Bacsa_2938.
  UMP <=> Uridine. UMP + H2O <=> Uridine + Orthophosphate (R00963, EC 3.1.3.5). Catalysed by 5'-nucleotidase: Bacsa_3012; 5'/3'-nucleotidase: Bacsa_1491.
  UMP <=> Uracil. UMP + Diphosphate <=> Uracil + 5-Phospho-alpha-D-ribose 1-diphosphate (R00966, EC 2.4.2.9). Catalysed by uracil phosphoribosyltransferase: Bacsa_2499.
  UMP <=> Uridine. UTP + Uridine <=> UDP + UMP (R00967). Catalysed by uridine kinase: Bacsa_1376, Bacsa_1875.
  UMP <=> Uridine. GTP + Uridine <=> GDP + UMP (R00968, EC 2.7.1.48). Catalysed by uridine kinase: Bacsa_1376, Bacsa_1875.
  UMP <=> Uridine. ITP + Uridine <=> IDP + UMP (R00970). Catalysed by uridine kinase: Bacsa_1376, Bacsa_1875.
  UMP <=> Uridine. dGTP + Uridine <=> dGDP + UMP (R01880). Catalysed by uridine kinase: Bacsa_1376, Bacsa_1875.
  UMP <=> Uridine. dTTP + Uridine <=> dTDP + UMP (R02097). Catalysed by uridine kinase: Bacsa_1376, Bacsa_1875.
  UMP <=> Uridine. dCTP + Uridine <=> dCDP + UMP (R02327). Catalysed by uridine kinase: Bacsa_1376, Bacsa_1875.
  UMP <=> Uridine. dUTP + Uridine <=> dUDP + UMP (R02332). Catalysed by uridine kinase: Bacsa_1376, Bacsa_1875.
  UMP <=> Uracil. UMP + H2O <=> Uracil + D-Ribose 5-phosphate (R12955, EC 3.2.2.10). Catalysed by pyrimidine/purine-5'-nucleotide nucleosidase: Bacsa_2309, Bacsa_2416.
  Riboflavin <=> FMN. FMN + H2O <=> Riboflavin + Orthophosphate (R00548, EC 3.1.3.102). Catalysed by FMN hydrolase / 5-amino-6-(5-phospho-D-ribitylamino)uracil phosphatase: Bacsa_0798.
  Thiamin diphosphate <=> Thiamin monophosphate. Thiamin diphosphate + H2O <=> Thiamin monophosphate + Orthophosphate (R00615, EC 3.6.1.-). Catalysed by ribosome biogenesis GTPase / thiamine phosphate phosphatase: Bacsa_1382.
  Thiamin diphosphate <=> Thiamin triphosphate. Thiamin diphosphate + ADP <=> Thiamin triphosphate + AMP (R11319, EC 2.7.4.3). Catalysed by adenylate kinase: Bacsa_1855.
  Inositol 1-phosphate <=> myo-Inositol. Inositol 1-phosphate + H2O <=> myo-Inositol + Orthophosphate (R01185, EC 3.1.3.25). Catalysed by myo-inositol-1(or 4)-monophosphatase: Bacsa_0618.
  2-Polyprenyl-6-methoxy-1,4-benzoquinone <=> 2-Polyprenyl-3-methyl-6-methoxy-1,4-benzoquinone. 2-Polyprenyl-6-methoxy-1,4-benzoquinone + S-Adenosyl-L-methionine <=> 2-Polyprenyl-3-methyl-6-methoxy-1,4-benzoquinone + S-Adenosyl-L-homocysteine (R08774). Catalysed by demethylmenaquinone methyltransferase / 2-methoxy-6-polyprenyl-1,4-benzoquinol methylase: Bacsa_0143.
  Links Ubiquinol and Ubiquinone. 2 Ubiquinol + Oxygen + 4 H+ <=> 2 Ubiquinone + 2 H2O + 4 H+ (R11325, EC 7.1.1.7). Catalysed by cytochrome bd ubiquinol oxidase subunit I: Bacsa_2648; cytochrome bd ubiquinol oxidase subunit II: Bacsa_2649.
  meso-2,6-Diaminoheptanedioate <=> UDP-N-acetylmuramoyl-L-alanyl-gamma-D-glutamyl-meso-2,6-diaminopimelate. ATP + UDP-N-acetylmuramoyl-L-alanyl-D-glutamate + meso-2,6-Diaminoheptanedioate <=> ADP + Orthophosphate + UDP-N-acetylmuramoyl-L-alanyl-gamma-D-glutamyl-meso-2,6-diaminopimelate (R02788, EC 6.3.2.13). Catalysed by UDP-N-acetylmuramoyl-L-alanyl-D-glutamate--2,6-diaminopimelate ligase: Bacsa_2035.
  UDP-N-acetylmuramoyl-L-alanyl-gamma-D-glutamyl-meso-2,6-diaminopimelate <=> UDP-N-acetylmuramoyl-L-alanyl-D-glutamyl-6-carboxy-L-lysyl-D-alanyl-D-alanine. ATP + UDP-N-acetylmuramoyl-L-alanyl-gamma-D-glutamyl-meso-2,6-diaminopimelate + D-Alanyl-D-alanine <=> ADP + Orthophosphate + UDP-N-acetylmuramoyl-L-alanyl-D-glutamyl-6-carboxy-L-lysyl-D-alanyl-D-alanine (R04617, EC 6.3.2.10). Catalysed by Alr-MurF fusion protein: Bacsa_1763; UDP-N-acetylmuramoyl-tripeptide--D-alanyl-D-alanine ligase: Bacsa_1619.
  UDP-N-acetylmuramoyl-L-alanyl-D-glutamyl-6-carboxy-L-lysyl-D-alanyl-D-alanine <=> Undecaprenyl-diphospho-N-acetylmuramoyl-L-alanyl-D-glutamyl-meso-2,6-diaminopimeloyl-D-alanyl-D-alanine. UDP-N-acetylmuramoyl-L-alanyl-D-glutamyl-6-carboxy-L-lysyl-D-alanyl-D-alanine + di-trans,poly-cis-Undecaprenyl phosphate <=> UMP + Undecaprenyl-diphospho-N-acetylmuramoyl-L-alanyl-D-glutamyl-meso-2,6-diaminopimeloyl-D-alanyl-D-alanine (R05630, EC 2.7.8.13). Catalysed by phospho-N-acetylmuramoyl-pentapeptide-transferase: Bacsa_2034.
  Undecaprenyl-diphospho-N-acetylmuramoyl-L-alanyl-D-glutamyl-meso-2,6-diaminopimeloyl-D-alanyl-D-alanine <=> Undecaprenyl-diphospho-N-acetylmuramoyl-(N-acetylglucosamine)-L-alanyl-D-glutamyl-meso-2,6-diaminopimeloyl-D-alanyl-D-alanine. Undecaprenyl-diphospho-N-acetylmuramoyl-L-alanyl-D-glutamyl-meso-2,6-diaminopimeloyl-D-alanyl-D-alanine + UDP-N-acetyl-alpha-D-glucosamine <=> Undecaprenyl-diphospho-N-acetylmuramoyl-(N-acetylglucosamine)-L-alanyl-D-glutamyl-meso-2,6-diaminopimeloyl-D-alanyl-D-alanine + UDP (R05032, EC 2.4.1.227). Catalysed by UDP-N-acetylglucosamine--N-acetylmuramyl-(pentapeptide) pyrophosphoryl-undecaprenol N-acetylglucosamine transferase: Bacsa_2031.
  Sucrose <=> D-Glucose + D-Fructose. Sucrose + H2O <=> D-Fructose + D-Glucose (R00801, EC 3.2.1.20). Catalysed by alpha-glucosidase: Bacsa_0975, Bacsa_1590.
  Cellobiose <=> D-Glucose. Cellobiose + H2O <=> 2 D-Glucose (R00306, EC 3.2.1.21). Catalysed by beta-glucosidase: Bacsa_0881, Bacsa_0893, Bacsa_1441, Bacsa_1910, Bacsa_1915, Bacsa_2094, Bacsa_2095, Bacsa_2900.
  Cellulose <=> Cellodextrin. Cellulose + H2O <=> Cellulose + Cellodextrin (R11307, EC 3.2.1.4). Catalysed by endoglucanase: Bacsa_0886, Bacsa_1914.
  Cellodextrin <=> Cellobiose. Cellodextrin + (n-2) H2O <=> (n-2) D-Glucose + Cellobiose (R02887, EC 3.2.1.21). Catalysed by beta-glucosidase: Bacsa_0881, Bacsa_0893, Bacsa_1441, Bacsa_1910, Bacsa_1915, Bacsa_2094, Bacsa_2095, Bacsa_2900.
  Cellodextrin <=> Cellobiose (R11308, EC 3.2.1.4). Catalysed by endoglucanase: Bacsa_0886, Bacsa_1914.
  beta-D-Glucoside <=> D-Glucose. beta-D-Glucoside + H2O <=> D-Glucose + ROH (R03527, EC 3.2.1.21). Catalysed by beta-glucosidase: Bacsa_0881, Bacsa_0893, Bacsa_1441, Bacsa_1910, Bacsa_1915, Bacsa_2094, Bacsa_2095, Bacsa_2900.
  L-Xylulose <=> L-Xylulose 1-phosphate. ATP + L-Xylulose <=> ADP + L-Xylulose 1-phosphate (R01902, EC 2.7.1.5). Catalysed by rhamnulokinase: Bacsa_2633.
  L-Xylulose 1-phosphate <=> Glycolaldehyde. L-Xylulose 1-phosphate <=> Glycerone phosphate + Glycolaldehyde (R01785, EC 4.1.2.19). Catalysed by rhamnulose-1-phosphate aldolase: Bacsa_2636.
  L-Arabinose <=> L-Ribulose (R01761, EC 5.3.1.4). Catalysed by L-arabinose isomerase: Bacsa_0718.
  Nicotinate D-ribonucleotide <=> Nicotinate. Nicotinate D-ribonucleotide + Diphosphate + ADP + Orthophosphate <=> Nicotinate + 5-Phospho-alpha-D-ribose 1-diphosphate + ATP + H2O + H+ (R01724, EC 6.3.4.21). Catalysed by nicotinate phosphoribosyltransferase: Bacsa_2892.
  Nicotinate D-ribonucleotide <=> Deamino-NAD+. Deamino-NAD+ + H2O <=> AMP + Nicotinate D-ribonucleotide (R03004, EC 3.6.1.22). Catalysed by NAD+ diphosphatase: Bacsa_0850.
  Nicotinate D-ribonucleotide <=> Nicotinate D-ribonucleoside. Nicotinate D-ribonucleotide + H2O <=> Nicotinate D-ribonucleoside + Orthophosphate (R03346, EC 3.1.3.5). Catalysed by 5'-nucleotidase: Bacsa_3012; 5'/3'-nucleotidase: Bacsa_1491.
  Nicotinate D-ribonucleoside <=> Nicotinate. Nicotinate D-ribonucleoside + Orthophosphate <=> Nicotinate + alpha-D-Ribose 1-phosphate + H+ (R02295, EC 2.4.2.1). Catalysed by purine-nucleoside phosphorylase: Bacsa_2585.
  NAD+ <=> NADP+. ATP + NAD+ <=> ADP + NADP+ (R00104, EC 2.7.1.23). Catalysed by NAD+ kinase: Bacsa_2789.
  NAD+ <=> Nicotinamide. NAD+ + Histone N6-acetyl-L-lysine + H2O <=> Nicotinamide + Histone-L-lysine + O-Acetyl-ADP-ribose + H+ (R10633, EC 2.3.1.286). Catalysed by NAD-dependent protein deacetylase/lipoamidase: Bacsa_2202.
  NAD+ <=> Nicotinamide. NAD+ + Protein N6-acetyl-L-lysine + H2O <=> Nicotinamide + Protein lysine + O-Acetyl-ADP-ribose + H+ (R10634, EC 2.3.1.286). Catalysed by NAD-dependent protein deacetylase/lipoamidase: Bacsa_2202.
  dGDP <=> dGTP. dGTP + Pyruvate <=> dGDP + Phosphoenolpyruvate (R01858, EC 2.7.1.40). Catalysed by pyruvate kinase: Bacsa_2452.
  dGDP <=> dGMP. ATP + dGMP <=> ADP + dGDP (R02090, EC 2.7.4.8). Catalysed by guanylate kinase: Bacsa_1863.
  dCDP <=> dCMP. ATP + dCMP <=> ADP + dCDP (R01665, EC 2.7.4.25). Catalysed by CMP/dCMP kinase: Bacsa_3341.
  1,4-beta-D-Mannan <=> D-Mannose. 1,4-beta-D-Mannan + (n-1) H2O <=> n D-Mannose (R01332, EC 3.2.1.78). Catalysed by mannan endo-1,4-beta-mannosidase: Bacsa_1713, Bacsa_1714; mannan endo-1,4-beta-mannosidase: Bacsa_1708.
  L-Alanine <=> D-Alanine (R00401, EC 5.1.1.1). Catalysed by Alr-MurF fusion protein: Bacsa_1763.
  Indole <=> L-Tryptophan. L-Serine + Indole <=> L-Tryptophan + H2O (R00674, EC 4.2.1.20). Catalysed by tryptophan synthase alpha chain: Bacsa_2950; tryptophan synthase beta chain: Bacsa_2956; tryptophan synthase beta chain: Bacsa_0026.
  Pyridoxamine phosphate <=> Pyridoxamine. ATP + Pyridoxamine <=> ADP + Pyridoxamine phosphate (R02493, EC 2.7.1.35). Catalysed by pyridoxine kinase: Bacsa_0724.
  O-Phospho-L-serine <=> L-Cysteine. O-Phospho-L-serine + Hydrogen sulfide <=> L-Cysteine + Orthophosphate (R07274, EC 2.5.1.47). Catalysed by cysteine synthase: Bacsa_2969.
  Thymidine <=> dTMP. ATP + Thymidine <=> ADP + dTMP (R01567, EC 2.7.1.21). Catalysed by thymidine kinase: Bacsa_3106.
  dTTP <=> dTMP. dTTP + H2O <=> dTMP + Diphosphate (R11323, EC 3.6.1.-). Catalysed by nucleoside triphosphate pyrophosphatase: Bacsa_2938.
  dTMP <=> Thymine. dTMP + H2O <=> Thymine + 2-Deoxy-D-ribose 1-phosphate (R12956, EC 3.2.2.10). Catalysed by pyrimidine/purine-5'-nucleotide nucleosidase: Bacsa_2309, Bacsa_2416.
  Thymidine <=> dTMP. dTMP + H2O <=> Thymidine + Orthophosphate (R01569, EC 3.1.3.5). Catalysed by 5'-nucleotidase: Bacsa_3012; 5'/3'-nucleotidase: Bacsa_1491.
  7,8-Diaminononanoate <=> 8-Amino-7-(carboxyamino)nonanoate. 7,8-Diaminononanoate + CO2 <=> 8-Amino-7-(carboxyamino)nonanoate (R12933, EC 6.3.3.3). Catalysed by dethiobiotin synthetase: Bacsa_2831.
  Biotin <=> Biotinyl-5'-AMP. ATP + Biotin <=> Diphosphate + Biotinyl-5'-AMP (R01074, EC 6.3.4.15). Catalysed by BirA family transcriptional regulator, biotin operon repressor / biotin---[acetyl-CoA-carboxylase] ligase: Bacsa_1278.
  Biotinyl-5'-AMP <=> Holo-[carboxylase]. Biotinyl-5'-AMP + Apo-[carboxylase] <=> AMP + Holo-[carboxylase] (R05145, EC 6.3.4.15). Catalysed by BirA family transcriptional regulator, biotin operon repressor / biotin---[acetyl-CoA-carboxylase] ligase: Bacsa_1278.
  HCO3- <=> CO2. HCO3- + H+ <=> CO2 + H2O (R10092, EC 4.2.1.1). Catalysed by carbonic anhydrase: Bacsa_2891.
  Starch <=> alpha-D-Glucose. Starch + H2O <=> D-Glucose + Starch (R01790, EC 3.2.1.3). Catalysed by glucan 1,4-alpha-glucosidase: Bacsa_0162, Bacsa_0701, Bacsa_2125.
  Starch <=> Dextrin. Starch <=> Dextrin + Maltose (R02112, EC 3.2.1.1). Catalysed by alpha-amylase: Bacsa_0750.
  Maltodextrin <=> Maltose. Maltodextrin + H2O <=> Maltose (R11262, EC 3.2.1.1). Catalysed by alpha-amylase: Bacsa_0750.
  Maltose <=> D-Glucose. Maltose + H2O <=> 2 D-Glucose (R00028, EC 3.2.1.20). Catalysed by alpha-glucosidase: Bacsa_0975, Bacsa_1590.
  Maltose <=> D-Glucose. Amylose + n D-Glucose <=> n Maltose (R05196, EC 2.4.1.25). Catalysed by 4-alpha-glucanotransferase: Bacsa_0307, Bacsa_2062.
  Tetrahydrobiopterin <=> 7,8-Dihydrobiopterin. Tetrahydrobiopterin + NADP+ <=> 7,8-Dihydrobiopterin + NADPH + H+ (R11765, EC 1.5.1.3). Catalysed by dihydrofolate reductase: Bacsa_1259.
  Naringenin 7-O-beta-D-glucoside <=> Naringin. Naringin + H2O <=> Naringenin 7-O-beta-D-glucoside + beta-L-Rhamnose (R13064, EC 3.2.1.40). Catalysed by alpha-L-rhamnosidase: Bacsa_2222.
  Naringenin <=> Naringenin 7-O-beta-D-glucoside. Naringenin 7-O-beta-D-glucoside + H2O <=> Naringenin + beta-D-Glucose (R13081, EC 3.2.1.21). Catalysed by beta-glucosidase: Bacsa_0881, Bacsa_0893, Bacsa_1441, Bacsa_1910, Bacsa_1915, Bacsa_2094, Bacsa_2095, Bacsa_2900.

Name of this pathway: Metabolic pathways - Phocaeicola salanitronis
KEGG pathway bsa01100
